One subsystem of Path2Models BMID000000142247, a genome-scale metabolic model of Phaeobacter gallaeciensis (strain 2.10): 1 reaction and 1 gene.
The model assigns no subsystems; reactions are grouped by the KEGG pathway of their KEGG reaction, so a group may be only a fragment of its pathway. Arrows are two-way because the pipeline did not curate directions.

reaction | equation | compartment | EC | gene rule | PMID
ATP:D-glucose 6-phosphotransferase | H(+) + beta-D-glucose 6-phosphate(2-) + ADP <=> ATP + D-glucopyranose | intracellular | 2.7.1.1, 2.7.1.2 | PGA2_c04980 | -

Subsystem: Butirosin and neomycin biosynthesis